Xylene degradation in Parabacteroides distasonis CL03T12C09
Subsystem of AGORA2 Parabacteroides distasonis CL03T12C09, a genome-scale metabolic model of Parabacteroides distasonis CL03T12C09, version 2.01. It holds 3 reactions and 2 genes.
Reactions are grouped by the subsystem they have in other AGORA2 strains.

1. 2-Hydroxy-3-carboxy-6-oxo-7-methylocta-2,4-dienoate carboxy-lyase (HCMODCL)
   2-Hydroxy-3-carboxy-6-oxo-7-methylocta-2,4-dienoate + H+ <=> 2-Hydroxy-6-oxo-7-methylocta-2,4-dienoate + CO2  (cytoplasm)
   Genes: WP_005856989.1

2. 2-Hydroxy-6-oxo-7-methylocta-2,4-dienoate acylhydrolase (HMODAH)
   2-Hydroxy-6-oxo-7-methylocta-2,4-dienoate + H2O <=> H+ + Isobutyrate, 2-Methylpropanoate + 2-Oxopent-4-enoate  (cytoplasm)
   Genes: HMPREF1075_RS07890

3. 2-hydroxymuconic semi-aldehyde (m-xylene) (HMSALD)
   Acetate + H+ + 2-Oxopent-4-enoate <=> 2-Hydroxy-6-oxo-hept-2,4-dienoate + H2O  (cytoplasm)
   Genes: HMPREF1075_RS07890